One subsystem of SRR9206468.asm1 (Gibbons-Lab/2021_microbiome_course_data), a genome-scale metabolic model of an organism or community that the file does not name: 10 reactions and 15 genes.
The model file names no subsystems; reactions are grouped by the subsystem or pathway that their identifiers have in BiGG, VMH, KEGG or MetaCyc, so a group may be only a fragment of its pathway.

reaction | equation | compartment | EC | gene rule | PMID
Alanine racemase | L-Alanine <-> D-Alanine | cytosol | 5.1.1.1 | k141_37_50 or k141_99_22 | -
L-alanine transaminase | 2-Oxoglutarate + L-Alanine <-> L-Glutamate + Pyruvate | cytosol | 2.6.1.2 | k141_111_15 or k141_130_23 or k141_29_30 or k141_8_53 | -
Aspartate transaminase | 2-Oxoglutarate + L-Aspartate <-> L-Glutamate + Oxaloacetate | cytosol | 2.6.1.1 | k141_102_60 or k141_111_15 or k141_130_23 or k141_29_30 or k141_8_53 | -
E L-alanine-alpha-keto acid aminotransferase | L-Alanine + Oxaloacetate <-> L-Aspartate + Pyruvate | cytosol | 2.6.1.12 | k141_94_98 | -
Asparagine synthase (glutamine-hydrolysing) | L-Aspartate + ATP + L-Glutamine + H2O -> AMP + L-Asparagine + L-Glutamate + H+ + Diphosphate | cytosol | 6.3.5.4 | k141_153_43 or k141_57_30 | -
L-asparaginase | L-Asparagine + H2O -> L-Aspartate + Ammonium | cytosol | 3.5.1.1, 3.5.1.38, 3.5.5.4 | k141_153_65 or k141_57_30 or k141_80_38 | -
Asparagine synthetase | L-Aspartate + ATP + Ammonium -> AMP + L-Asparagine + H+ + Diphosphate | cytosol | 6.3.1.1, 6.3.5.4 | k141_153_43 or k141_69_43 or k141_80_38 | -
L-aspartate oxidase | L-Aspartate + H2O + O2 -> Hydrogen peroxide + Ammonium + Oxaloacetate | cytosol | 1.4.3.16, 1.4.3.2 | k141_74_27 | -
L-aspartase | L-Aspartate -> Fumarate + Ammonium | cytosol | 4.3.1.1 | k141_80_36 | -
L-asparaginase | L-Asparagine + H2O -> L-Aspartate + Ammonium | periplasm | 3.5.1.1, 3.5.1.38, 3.5.5.4 | k141_153_65 or k141_80_38 | -

Subsystem: Alanine and Aspartate Metabolism